One subsystem of Path2Models BMID000000142129, a genome-scale metabolic model of Streptococcus suis ST1: 19 reactions and 18 genes.
The model assigns no subsystems; reactions are grouped by the KEGG pathway of their KEGG reaction, so a group may be only a fragment of its pathway. Arrows are two-way because the pipeline did not curate directions.

1. ATP:L-aspartate 4-phosphotransferase, EC 2.7.2.4
   ATP + L-aspartate(1-) <=> 4-phosphonato-L-aspartic acid(2-) + ADP  (intracellular)
   Genes: SSUST1_1693

2. L-Aspartate-4-semialdehyde:NADP+ oxidoreductase (phosphorylating), EC 1.2.1.11
   H(+) + 4-phosphonato-L-aspartic acid(2-) + NADPH <=> L-aspartate 4-semialdehyde + NADP(+) + phosphate  (intracellular)
   Genes: SSUST1_1106

3. L-Homoserine:NAD+ oxidoreductase, EC 1.1.1.3
   H(+) + NADH(2-) + L-aspartate 4-semialdehyde <=> L-homoserine zwitterion + NAD(+)  (intracellular)
   Genes: SSUST1_1033

4. ATP:L-homoserine O-phosphotransferase, EC 2.7.1.39
   H(+) + O-phosphonato-L-homoserine(2-) + ADP <=> ATP + L-homoserine zwitterion  (intracellular)
   Genes: SSUST1_1032

5. L-homoserine:NADP+ oxidoreductase, EC 1.1.1.3
   H(+) + L-aspartate 4-semialdehyde + NADPH <=> L-homoserine zwitterion + NADP(+)  (intracellular)
   Genes: SSUST1_1033

6. 3-Phospho-D-glycerate:NAD+ 2-oxidoreductase, EC 1.1.1.95
   H(+) + NADH(2-) + 3-phospho-hydroxypyruvate <=> 3-phospho-D-glycerate + NAD(+)  (intracellular)
   Genes: SSUST1_1143

7. 2-Phospho-D-glycerate 2,3-phosphomutase, EC 5.4.2.1, 5.4.2.4
   3-phospho-D-glycerate <=> 2-phospho-D-glycerate  (intracellular)
   Genes: SSUST1_0296 or SSUST1_0520 or SSUST1_1518

8. dihydrolipoylprotein:NAD+ oxidoreductase, EC 1.8.1.4
   H(+) + NADH(2-) + lipoylprotein <=> dihydrolipoylprotein + NAD(+)  (intracellular)
   Genes: SSUST1_1723

9. S-aminomethyldihydrolipoylprotein:(6S)-tetrahydrofolate aminomethyltransferase (ammonia-forming), EC 2.1.2.10
   NH4(+) + dihydrolipoylprotein + (6R)-5,10-methylenetetrahydrofolate <=> (6S)-5,6,7,8-tetrahydrofolate + S(8)-aminomethyldihydrolipoylprotein  (intracellular)
   Genes: SSUST1_0987

10. 5,10-Methylenetetrahydrofolate:glycine hydroxymethyltransferase, EC 2.1.2.1
   (6R)-5,10-methylenetetrahydrofolate + H2O + glycine <=> L-serine + (6S)-5,6,7,8-tetrahydrofolate  (intracellular)
   Genes: SSUST1_0987

11. O-phospho-L-serine phosphohydrolase, EC 3.1.3.2, 3.1.3.26, 3.1.3.3, 3.1.3.8
   H2O + O-phospho-L-serine <=> L-serine + phosphate  (intracellular)
   Genes: SSUST1_1407

12. L-serine ammonia-lyase, EC 4.2.1.13, 4.3.1.15, 4.3.1.17, 4.3.1.19
   NH4(+) + pyruvate <=> L-serine  (intracellular)
   Genes: SSUST1_2059 or SSUST1_2060 or SSUST1_1771

13. L-Serine:glyoxylate aminotransferase, EC 2.6.1.45
   L-serine + glyoxylate <=> glycine + 3-hydroxypyruvate  (intracellular)
   Genes: SSUST1_0987

14. L-Allothreonine acetaldehyde-lyase, EC 4.1.2.48, 4.1.2.49, 4.1.2.5
   glycine + acetaldehyde <=> L-allothreonine zwitterion  (intracellular)
   Genes: SSUST1_1061

15. L-threonine acetaldehyde-lyase (glycine-forming), EC 4.1.2.48, 4.1.2.5
   glycine + acetaldehyde <=> L-threonine zwitterion  (intracellular)
   Genes: SSUST1_1061

16. L-threonine ammonia-lyase (2-oxobutanoate-forming), EC 4.3.1.19
   NH4(+) + 2-oxobutanoate <=> L-threonine zwitterion  (intracellular)
   Genes: SSUST1_1771

17. O-phospho-L-homoserine phosphate-lyase (adding water;L-threonine-forming), EC 4.2.3.1, 4.2.99.2
   O-phosphonato-L-homoserine(2-) + H2O <=> L-threonine zwitterion + phosphate  (intracellular)
   Genes: SSUST1_0278

18. 3-Phosphoserine:2-oxoglutarate aminotransferase, EC 2.6.1.52
   2-oxoglutarate + O-phospho-L-serine <=> 3-phospho-hydroxypyruvate + L-glutamate  (intracellular)
   Genes: SSUST1_1145

19. Trimethylaminoacetate:L-homosysteine S-methyltransferase, EC 2.1.1.5
   homocysteine zwitterion + betaine <=> N,N-dimethylglycine zwitterion + L-methionine zwitterion  (intracellular)
   Genes: SSUST1_1659

Subsystem: Glycine, serine and threonine metabolism